One subsystem of AGORA2 Clostridium perfringens SM101, a genome-scale metabolic model of Clostridium perfringens SM101, version 2.01: 16 reactions and 15 genes.

1. L-aspartate oxidase, EC 1.4.3.16
   L-aspartate + H2O + O2 => Hydrogen peroxide + Ammonium + Oxaloacetate  (cytosol)
   Genes: CPR_RS01965
   MetaNetX MNXR81763

2. L-aspartate oxidase, EC 1.4.3.16
   L-aspartate + Fumarate => H+ + Iminoaspartate + Succinate  (cytosol)

3. quinolinate synthase, EC 4.1.99.-
   Dihydroxyacetone phosphate + Iminoaspartate => 2 H2O + phosphate + quinolinate(2-)  (cytosol)
   Genes: 289380.15.360.peg
   MetaNetX MNXR84092

4. Nicotinate-Nucleotide Diphosphorylase (Carboxylating), EC 2.4.2.19
   2 H+ + 5-Phospho-alpha-D-ribose 1-diphosphate + quinolinate(2-) => CO2 + Nicotinate D-ribonucleotide + Diphosphate  (cytosol)
   Genes: 289380.15.362.peg
   Rhea 12736; KEGG R03348; MetaNetX MNXR101980

5. Nicotinate-Nucleotide Adenylyltransferase, EC 2.7.7.1, 2.7.7.18
   ATP + H+ + Nicotinate D-ribonucleotide => Deamino-NAD+ + Diphosphate  (cytosol)
   Genes: 289380.15.2066.peg
   Rhea 22863; KEGG R03005; MetaNetX MNXR101978

6. NAD synthase (nh3), EC 6.3.1.5, 6.3.5.1
   ATP + Deamino-NAD+ + Ammonium => AMP + H+ + NAD+ + Diphosphate  (cytosol)
   Genes: 289380.15.1106.peg
   Rhea 21191; KEGG R00189; MetaNetX MNXR101897

7. NAD Synthase (Glutamine-Hydrolysing), EC 6.3.5.1
   ATP + Deamino-NAD+ + L-glutamine + H2O => AMP + L-glutamate + H+ + NAD+ + Diphosphate  (cytosol)
   Genes: CPR_RS05690
   Rhea 24387; KEGG R00257; MetaNetX MNXR97678

8. Nicotinate-nucleotide dimethylbenzimidazole phosphoribosyltransferase, EC 2.4.2.21
   5,6-Dimethylbenzimidazole + Nicotinate D-ribonucleotide => N1-(5-Phospho-alpha-D-ribosyl)-5,6-dimethylbenzimidazole + H+ + Nicotinate  (cytosol)
   Genes: CPR_RS05585
   MetaNetX MNXR3837

9. NAPRTase, EC 2.4.2.11
   H+ + Nicotinate + 5-Phospho-alpha-D-ribose 1-diphosphate => Nicotinate D-ribonucleotide + Diphosphate  (cytosol)
   Genes: CPR_RS06165
   MetaNetX MNXR101910

10. Nicotinate D-Ribonucleotide Phosphohydrolase, EC 3.1.3.-, 3.1.3.5
   H2O + Nicotinate D-ribonucleotide => Nicotinate D-ribonucleoside + phosphate  (cytosol)
   Genes: CPR_RS09590 or CPR_RS09595
   Rhea 30938; KEGG R03346; MetaNetX MNXR102027

11. nucleotide phosphatase, EC 2.4.2.1
   H+ + Nicotinate + alpha-D-Ribose 1-phosphate <=> Nicotinate D-ribonucleoside + phosphate  (cytosol)
   Genes: CPR_RS06965 or CPR_RS12535
   MetaNetX MNXR3856

12. L-aspartate oxidase, EC 1.4.3.16
   L-aspartate + O2 => Hydrogen peroxide + H+ + Iminoaspartate  (cytosol)
   Genes: 289380.15.361.peg
   MetaNetX MNXR81767

13. NAD Kinase, EC 2.7.1.23
   ATP + NAD+ => ADP + H+ + NADP+  (cytosol)
   Genes: CPR_RS08930
   Rhea 18632; KEGG R00104; MetaNetX MNXR101882

14. NAD kinase (dTTP), EC 2.7.1.23
   dTTP + NAD+ => dTDP + H+ + NADP+  (cytosol)
   Genes: CPR_RS08930
   MetaNetX MNXR94325

15. Purine-Nucleoside Phosphorylase, EC 2.4.2.-, 2.4.2.1
   phosphate + N-Ribosylnicotinamide <=> H+ + Nicotinamide + alpha-D-Ribose 1-phosphate  (cytosol)
   Genes: CPR_RS06965 or CPR_RS12535
   KEGG R02294; MetaNetX MNXR103048

16. nicotinamidase, EC 3.5.1.19
   H2O + Nicotinamide => Nicotinate + Ammonium  (cytosol)
   Genes: CPR_RS02855
   MetaNetX MNXR83458

Subsystem: NAD metabolism